Path2Models BMID000000141285: Phenylpropanoid biosynthesis
Organism: Escherichia coli O9:H4 (strain HS)
5 reactions and 2 genes.
The model assigns no subsystems; reactions are grouped by the KEGG pathway of their KEGG reaction, so a group may be only a fragment of its pathway. Arrows are two-way because the pipeline did not curate directions.

1. Donor:hydrogen-peroxide oxidoreductase, EC 1.11.1.21, 1.11.1.7
   4-hydroxycinnamyl alcohol ⇌ p-hydroxyphenyl lignin  (intracellular)
   Genes: EcHS_A4176
   KEGG R04007

2. Donor:hydrogen-peroxide oxidoreductase, EC 1.11.1.21, 1.11.1.7
   coniferol ⇌ guaiacyl lignin  (intracellular)
   Genes: EcHS_A4176
   KEGG R02596

3. Donor:hydrogen-peroxide oxidoreductase, EC 1.11.1.21, 1.11.1.7
   sinapyl alcohol ⇌ syringal lignin  (intracellular)
   Genes: EcHS_A4176
   KEGG R03919

4. beta-D-Glucosyl-2-coumarinate glucohydrolase, EC 3.2.1.21
   H2O + cis-beta-D-glucosyl-2-hydroxycinnamate ⇌ cis-2-coumarate + D-glucopyranose  (intracellular)
   Genes: EcHS_A2267
   KEGG R04998

5. R04999
   H2O + coumarin ⇌ H(+) + cis-2-coumarate  (intracellular)
   KEGG R04999